P2_D9 (Mvgnu/glyclact): Sterol Biosynthesis
Organism: an organism or community that the file does not name
4 reactions and 3 genes.
The model file names no subsystems; reactions are grouped by the subsystem or pathway that their identifiers have in BiGG, VMH, KEGG or MetaCyc, so a group may be only a fragment of its pathway.

1. Hydroxymethylglutaryl CoA reductase, EC 1.1.1.34
   CoA + R Mevalonate + 2 NADP+ <-> 2 H+ + Hydroxymethylglutaryl CoA + 2 NADPH  (cytosol)

2. Mevalonate kinase  atp, EC 2.7.1.36
   ATP + R Mevalonate -> R 5 Phosphomevalonate + ADP + H+  (cytosol)
   Genes: EIOIGFPH_03308

3. Phosphomevalonate kinase, EC 2.7.4.2
   R 5 Phosphomevalonate + ATP -> R 5 Diphosphomevalonate + ADP  (cytosol)
   Genes: EIOIGFPH_03306

4. Diphosphomevalonate decarboxylase, EC 4.1.1.33
   R 5 Diphosphomevalonate + ATP -> ADP + CO2 + Isopentenyl diphosphate + Phosphate  (cytosol)
   Genes: EIOIGFPH_03307